Phenylalanine metabolism in Homo sapiens
Subsystem of blankName (saracardoso/Metabolic_Models), a genome-scale metabolic model of Homo sapiens. It holds 6 reactions and 3 genes.

reaction | equation | compartment | EC | gene rule | PMID
MAR01616: Phenylalanine Transaminase, Mitochondrial | AKG + phenylalanine ⇌ glutamate + phenylpyruvate | mitochondria | 2.6.1.58 | GOT2 or TAT | -
MAR09936: Formation of Phenyl-Lactate | NAD+ + Phenyllactate → H+ + NADH + phenylpyruvate | cytosol | 1.1.1.28 | - | - Closed in the default model.
MAR09971: Hydroxylation of 3- (3-Hydroxyphenyl)Propionate | H+ + NADPH + O2 + 3-(3-Hydroxy-Phenyl)Propionate → H2O + NADP+ + 3-(3-Hydroxy-Phenyl)Propionate Hydroxy Derivative | cytosol | 3.1.1.4 | - | 11375750
MAR10443: Glucuronidation of 3- (3-Hydroxyphenyl)Propionate Hydroxy Derivative | UDP-glucuronate + 3-(3-Hydroxy-Phenyl)Propionate Hydroxy Derivative → H+ + UDP + 3-(3-Hydroxy-Phenyl)Propionate Hydroxy Derivative Glucuronide | cytosol | - | - | 11375750
MAR11295: Phenylacetate Coenzyme A Ligase, Mitochondrial | ATP + CoA + phenylacetate → AMP + PPi + phenylacetyl-CoA | mitochondria | - | - | - Closed in the default model.
MAR10459: Glycine-N-Acetyltransferase | glycine + phenylacetyl-CoA → CoA + H+ + phenylacetylglycine | mitochondria | - | GLYAT | 18854818, 21591676 Closed in the default model.